Path2Models BMID000000141768: Glucosinolate biosynthesis
Organism: Prevotella melaninogenica (strain ATCC 25845 / DSM 7089 / JCM 6325 / VPI 2381 / B282)
3 reactions and 2 genes.
The model assigns no subsystems; reactions are grouped by the KEGG pathway of their KEGG reaction, so a group may be only a fragment of its pathway. Arrows are two-way because the pipeline did not curate directions.

- 3-methyl-2-oxobutanoate + L-glutamate <-> L-valine zwitterion + 2-oxoglutarate in the intracellular. L-Valine:2-oxoglutarate aminotransferase (EC 2.6.1.42, 2.6.1.6), encoded by HMPREF0659_RS04120 [HMPREF0659_A5829] or MetaCyc_GH7V_824_MONOMER.
- 2-oxoglutarate + L-isoleucine zwitterion <-> (S)-3-methyl-2-oxovalerate + L-glutamate in the intracellular. L-Isoleucine:2-oxoglutarate aminotransferase (EC 2.6.1.42, 2.6.1.67), encoded by HMPREF0659_RS04120 [HMPREF0659_A5829] or MetaCyc_GH7V_824_MONOMER.
- 4-methyl-2-oxopentanoate + L-glutamate <-> L-leucine zwitterion + 2-oxoglutarate in the intracellular. L-Leucine:2-oxoglutarate aminotransferase (EC 2.6.1.42, 2.6.1.6, 2.6.1.67), encoded by HMPREF0659_RS04120 [HMPREF0659_A5829] or MetaCyc_GH7V_824_MONOMER.